Other Amino Acid Metabolism in an organism or community that the file does not name
Subsystem of GCF_001425485 (apachecolab/GEM-Generation-Pipeline), a genome-scale metabolic model of an organism or community that the file does not name. It holds 4 reactions and 3 genes.
The model file names no subsystems; reactions are grouped by the subsystem or pathway that their identifiers have in BiGG, VMH, KEGG or MetaCyc, so a group may be only a fragment of its pathway.

- 4 Acetamidobutanoate + H2O => 4-Aminobutanoate + Acetate in the cytosol. 4 acetamidobutyrate deacetylase (EC 3.5.1.63), no gene assigned.
- Choline + NAD+ => Betaine aldehyde + H+ + NADH in the cytosol. Choline dehydrogenase (EC 1.1.1.1), encoded by WP_056693044.1 or WP_200944635.1.
- L-Alanine + Reduced glutathione => Cys Gly + 5 L Glutamyl L alanine in the cytosol. G glutamyltransferase (EC 2.3.2.2), encoded by WP_056697956.1.
- H+ + Ammonium hydroxide <=> H2O + Ammonium in the cytosol. NH4OH dissociation, no gene assigned.